AGORA 1.03 Roseomonas mucosa ATCC BAA-692: Transport, extracellular (part 1 of 2)
Organism: Roseomonas mucosa ATCC BAA-692
195 reactions and 256 genes.

reaction | equation | compartment | EC | gene rule | PMID
2HYOXPLACt2r: 2-Hydroxyphenylacetate transport in via proton symport reversible | 2-Hydroxyphenylacetate [extracellular space] + H+ [extracellular space] <=> 2-Hydroxyphenylacetate [cytosol] + H+ [cytosol] | several | - | - | -
34DHPHEt2: L-Dopa transport in via proton symport | L-dopa [extracellular space] + H+ [extracellular space] => L-dopa [cytosol] + H+ [cytosol] | several | - | - | -
3MOPt2r: 3-Methyl-2-oxopentanoate transport via proton symport reversible | 3-methyl-2-oxopentanoate [extracellular space] + H+ [extracellular space] <=> 3-methyl-2-oxopentanoate [cytosol] + H+ [cytosol] | several | - | - | -
4ABZt2: 4-aminobenzoic acid transport via proton symport | 4-Aminobenzoate [extracellular space] + H+ [extracellular space] => 4-Aminobenzoate [cytosol] + H+ [cytosol] | several | - | - | -
4HBZt2: 4-Hydroxybenzoate transport via proton symport | 4-hydroxybenzoate [extracellular space] + H+ [extracellular space] <=> 4-hydroxybenzoate [cytosol] + H+ [cytosol] | several | - | - | -
5HTRPt2: L-Dopa transport in via proton symport | 5-hydroxy-L-tryptophan [extracellular space] + H+ [extracellular space] => 5-hydroxy-L-tryptophan [cytosol] + H+ [cytosol] | several | - | - | -
ACACt2: Acetoacetate Transport via Proton Symport | acetoacetate [extracellular space] + H+ [extracellular space] <=> acetoacetate [cytosol] + H+ [cytosol] | several | - | g.242544.CDS.3970 | -
ACALDt: Acetaldehyde Reversible Transport | acetaldehyde [extracellular space] <=> acetaldehyde [cytosol] | several | - | - | -
ACGApts: N-Acetyl-D-glucosamine transport via PEP:Pyr PTS | N-acetyl-D-glucosamine [extracellular space] + Phosphoenolpyruvate [cytosol] => N-acetyl-D-glucosamine 6-phosphate(2-) [cytosol] + pyruvate [cytosol] | several | - | unknown gene and (g.242544.CDS.494 or g.242544.CDS.877) and unknown genes | -
ACtr: acetate transporter | acetate [extracellular space] <=> acetate [cytosol] | several | - | - | -
ADNCNT3tc: Adenosine Transport Cnt3 | Adenosine [extracellular space] + H+ [extracellular space] <=> Adenosine [cytosol] + H+ [cytosol] | several | - | g.242544.CDS.2281 | -
ALAASPabc: L-alanyl-L-aspartate transport via ABC system | L-alanyl-L-aspartate [extracellular space] + ATP [cytosol] + H2O [cytosol] => ADP [cytosol] + L-alanyl-L-aspartate [cytosol] + H+ [cytosol] + phosphate [cytosol] | several | - | (g.242544.CDS.1473 or g.242544.CDS.4100 or g.242544.CDS.2094 or g.242544.CDS.2477 or g.242544.CDS.2469 or g.242544.CDS.3334 or g.242544.CDS.839 or g.242544.CDS.3317 or g.242544.CDS.1686 or g.242544.CDS.1322 or g.242544.CDS.2989 or g.242544.CDS.2036 or g.242544.CDS.3298 or g.242544.CDS.2554) or (g.242544.CDS.2913 or g.242544.CDS.4018 or g.242544.CDS.3780) or (g.242544.CDS.1755 or g.242544.CDS.3967 or g.242544.CDS.1515 or g.242544.CDS.561 or g.242544.CDS.2124 or g.242544.CDS.2073 or g.242544.CDS.3524 or g.242544.CDS.1621 or g.242544.CDS.4271 or g.242544.CDS.2177 or g.242544.CDS.1503 or g.242544.CDS.2633 or g.242544.CDS.8 or g.242544.CDS.609 or g.242544.CDS.14 or g.242544.CDS.2796 or g.242544.CDS.1976 or g.242544.CDS.1832 or g.242544.CDS.2468 or g.242544.CDS.3396 or g.242544.CDS.3622 or g.242544.CDS.1177 or g.242544.CDS.531 or g.242544.CDS.1341 or g.242544.CDS.488 or g.242544.CDS.1018 or g.242544.CDS.4279) or (g.242544.CDS.2266 or g.242544.CDS.4458 or g.242544.CDS.3196 or g.242544.CDS.2016 or g.242544.CDS.3689 or g.242544.CDS.261 or g.242544.CDS.3631 or g.242544.CDS.104 or g.242544.CDS.2997 or g.242544.CDS.2611 or g.242544.CDS.2220 or g.242544.CDS.2413 or g.242544.CDS.3909 or g.242544.CDS.48 or g.242544.CDS.897 or g.242544.CDS.2764 or g.242544.CDS.3615 or g.242544.CDS.957 or g.242544.CDS.2001) | -
ALAGLNabc: L-alanyl-L-glutamine transport via ABC system | L-alanyl-L-glutamine [extracellular space] + ATP [cytosol] + H2O [cytosol] => ADP [cytosol] + L-alanyl-L-glutamine [cytosol] + H+ [cytosol] + phosphate [cytosol] | several | - | (g.242544.CDS.2554 or g.242544.CDS.3298 or g.242544.CDS.2036 or g.242544.CDS.2989 or g.242544.CDS.1322 or g.242544.CDS.1686 or g.242544.CDS.839 or g.242544.CDS.3317 or g.242544.CDS.3334 or g.242544.CDS.4100 or g.242544.CDS.2469 or g.242544.CDS.2094 or g.242544.CDS.2477 or g.242544.CDS.1473) or (g.242544.CDS.2913 or g.242544.CDS.4018 or g.242544.CDS.3780) or (g.242544.CDS.3967 or g.242544.CDS.1755 or g.242544.CDS.561 or g.242544.CDS.1515 or g.242544.CDS.2124 or g.242544.CDS.2073 or g.242544.CDS.4271 or g.242544.CDS.3524 or g.242544.CDS.1621 or g.242544.CDS.8 or g.242544.CDS.609 or g.242544.CDS.2633 or g.242544.CDS.14 or g.242544.CDS.2796 or g.242544.CDS.1976 or g.242544.CDS.2177 or g.242544.CDS.1503 or g.242544.CDS.3396 or g.242544.CDS.1832 or g.242544.CDS.2468 or g.242544.CDS.1177 or g.242544.CDS.1341 or g.242544.CDS.531 or g.242544.CDS.3622 or g.242544.CDS.1018 or g.242544.CDS.4279 or g.242544.CDS.488) or (g.242544.CDS.3689 or g.242544.CDS.261 or g.242544.CDS.3631 or g.242544.CDS.104 or g.242544.CDS.2997 or g.242544.CDS.4458 or g.242544.CDS.2266 or g.242544.CDS.3196 or g.242544.CDS.2016 or g.242544.CDS.897 or g.242544.CDS.957 or g.242544.CDS.3615 or g.242544.CDS.2764 or g.242544.CDS.2001 or g.242544.CDS.2220 or g.242544.CDS.2413 or g.242544.CDS.2611 or g.242544.CDS.3909 or g.242544.CDS.48) | -
ALAGLUabc: L-alanyl-L-glutamate transport via ABC system | L-alanyl-L-glutamate [extracellular space] + ATP [cytosol] + H2O [cytosol] => ADP [cytosol] + L-alanyl-L-glutamate [cytosol] + H+ [cytosol] + phosphate [cytosol] | several | - | (g.242544.CDS.3317 or g.242544.CDS.839 or g.242544.CDS.1686 or g.242544.CDS.1473 or g.242544.CDS.2477 or g.242544.CDS.4100 or g.242544.CDS.2469 or g.242544.CDS.2094 or g.242544.CDS.3334 or g.242544.CDS.2989 or g.242544.CDS.2036 or g.242544.CDS.2554 or g.242544.CDS.3298 or g.242544.CDS.1322) or (g.242544.CDS.2913 or g.242544.CDS.4018 or g.242544.CDS.3780) or (g.242544.CDS.1177 or g.242544.CDS.531 or g.242544.CDS.1341 or g.242544.CDS.3622 or g.242544.CDS.1018 or g.242544.CDS.4279 or g.242544.CDS.488 or g.242544.CDS.609 or g.242544.CDS.8 or g.242544.CDS.2633 or g.242544.CDS.2796 or g.242544.CDS.14 or g.242544.CDS.1976 or g.242544.CDS.2177 or g.242544.CDS.1503 or g.242544.CDS.3396 or g.242544.CDS.2468 or g.242544.CDS.1832 or g.242544.CDS.2124 or g.242544.CDS.2073 or g.242544.CDS.4271 or g.242544.CDS.3524 or g.242544.CDS.1621 or g.242544.CDS.3967 or g.242544.CDS.1755 or g.242544.CDS.1515 or g.242544.CDS.561) or (g.242544.CDS.2001 or g.242544.CDS.957 or g.242544.CDS.3615 or g.242544.CDS.2764 or g.242544.CDS.897 or g.242544.CDS.48 or g.242544.CDS.3909 or g.242544.CDS.2611 or g.242544.CDS.2220 or g.242544.CDS.2413 or g.242544.CDS.2997 or g.242544.CDS.104 or g.242544.CDS.3631 or g.242544.CDS.261 or g.242544.CDS.3689 or g.242544.CDS.2016 or g.242544.CDS.3196 or g.242544.CDS.4458 or g.242544.CDS.2266) | -
ALAGLYabc: L-alanylglycine transport via ABC system | L-alanylglycine [extracellular space] + ATP [cytosol] + H2O [cytosol] => ADP [cytosol] + L-alanylglycine [cytosol] + H+ [cytosol] + phosphate [cytosol] | several | - | (g.242544.CDS.2554 or g.242544.CDS.3298 or g.242544.CDS.2036 or g.242544.CDS.2989 or g.242544.CDS.1322 or g.242544.CDS.839 or g.242544.CDS.1686 or g.242544.CDS.3317 or g.242544.CDS.3334 or g.242544.CDS.2094 or g.242544.CDS.4100 or g.242544.CDS.2477 or g.242544.CDS.2469 or g.242544.CDS.1473) or (g.242544.CDS.3780 or g.242544.CDS.4018 or g.242544.CDS.2913) or (g.242544.CDS.488 or g.242544.CDS.4279 or g.242544.CDS.1018 or g.242544.CDS.3622 or g.242544.CDS.531 or g.242544.CDS.1177 or g.242544.CDS.1341 or g.242544.CDS.2468 or g.242544.CDS.1832 or g.242544.CDS.3396 or g.242544.CDS.2177 or g.242544.CDS.1503 or g.242544.CDS.1976 or g.242544.CDS.2796 or g.242544.CDS.8 or g.242544.CDS.609 or g.242544.CDS.14 or g.242544.CDS.2633 or g.242544.CDS.1621 or g.242544.CDS.3524 or g.242544.CDS.4271 or g.242544.CDS.2073 or g.242544.CDS.2124 or g.242544.CDS.1515 or g.242544.CDS.561 or g.242544.CDS.1755 or g.242544.CDS.3967) or (g.242544.CDS.4458 or g.242544.CDS.2266 or g.242544.CDS.2016 or g.242544.CDS.3196 or g.242544.CDS.3631 or g.242544.CDS.261 or g.242544.CDS.3689 or g.242544.CDS.2997 or g.242544.CDS.104 or g.242544.CDS.2220 or g.242544.CDS.2611 or g.242544.CDS.2413 or g.242544.CDS.48 or g.242544.CDS.3909 or g.242544.CDS.957 or g.242544.CDS.2764 or g.242544.CDS.3615 or g.242544.CDS.897 or g.242544.CDS.2001) | -
ALAHISabc: L-alanyl-L-histidine transport via ABC system | L-alanyl-L-histidine [extracellular space] + ATP [cytosol] + H2O [cytosol] => ADP [cytosol] + L-alanyl-L-histidine [cytosol] + H+ [cytosol] + phosphate [cytosol] | several | - | (g.242544.CDS.3334 or g.242544.CDS.2477 or g.242544.CDS.4100 or g.242544.CDS.2094 or g.242544.CDS.2469 or g.242544.CDS.1473 or g.242544.CDS.839 or g.242544.CDS.3317 or g.242544.CDS.1686 or g.242544.CDS.1322 or g.242544.CDS.2554 or g.242544.CDS.3298 or g.242544.CDS.2036 or g.242544.CDS.2989) or (g.242544.CDS.2913 or g.242544.CDS.3780 or g.242544.CDS.4018) or (g.242544.CDS.488 or g.242544.CDS.1018 or g.242544.CDS.4279 or g.242544.CDS.3622 or g.242544.CDS.1177 or g.242544.CDS.1341 or g.242544.CDS.531 or g.242544.CDS.1832 or g.242544.CDS.2468 or g.242544.CDS.3396 or g.242544.CDS.1503 or g.242544.CDS.2177 or g.242544.CDS.8 or g.242544.CDS.609 or g.242544.CDS.14 or g.242544.CDS.2796 or g.242544.CDS.2633 or g.242544.CDS.1976 or g.242544.CDS.3524 or g.242544.CDS.1621 or g.242544.CDS.4271 or g.242544.CDS.2124 or g.242544.CDS.2073 or g.242544.CDS.1515 or g.242544.CDS.561 or g.242544.CDS.1755 or g.242544.CDS.3967) or (g.242544.CDS.48 or g.242544.CDS.3909 or g.242544.CDS.2611 or g.242544.CDS.2413 or g.242544.CDS.2220 or g.242544.CDS.2001 or g.242544.CDS.957 or g.242544.CDS.3615 or g.242544.CDS.2764 or g.242544.CDS.897 or g.242544.CDS.2016 or g.242544.CDS.3196 or g.242544.CDS.4458 or g.242544.CDS.2266 or g.242544.CDS.2997 or g.242544.CDS.104 or g.242544.CDS.3631 or g.242544.CDS.3689 or g.242544.CDS.261) | -
ALALEUabc: L-alanyl-L-leucine transport via ABC system | L-alanyl-L-leucine [extracellular space] + ATP [cytosol] + H2O [cytosol] => ADP [cytosol] + L-alanyl-L-leucine [cytosol] + H+ [cytosol] + phosphate [cytosol] | several | - | (g.242544.CDS.3298 or g.242544.CDS.2554 or g.242544.CDS.2036 or g.242544.CDS.2989 or g.242544.CDS.1322 or g.242544.CDS.839 or g.242544.CDS.1686 or g.242544.CDS.3317 or g.242544.CDS.3334 or g.242544.CDS.2477 or g.242544.CDS.4100 or g.242544.CDS.2469 or g.242544.CDS.2094 or g.242544.CDS.1473) or (g.242544.CDS.2913 or g.242544.CDS.4018 or g.242544.CDS.3780) or (g.242544.CDS.1621 or g.242544.CDS.3524 or g.242544.CDS.4271 or g.242544.CDS.2073 or g.242544.CDS.2124 or g.242544.CDS.561 or g.242544.CDS.1515 or g.242544.CDS.1755 or g.242544.CDS.3967 or g.242544.CDS.488 or g.242544.CDS.4279 or g.242544.CDS.1018 or g.242544.CDS.3622 or g.242544.CDS.1341 or g.242544.CDS.1177 or g.242544.CDS.531 or g.242544.CDS.1832 or g.242544.CDS.2468 or g.242544.CDS.3396 or g.242544.CDS.2177 or g.242544.CDS.1503 or g.242544.CDS.1976 or g.242544.CDS.8 or g.242544.CDS.2796 or g.242544.CDS.609 or g.242544.CDS.2633 or g.242544.CDS.14) or (g.242544.CDS.3909 or g.242544.CDS.48 or g.242544.CDS.2220 or g.242544.CDS.2413 or g.242544.CDS.2611 or g.242544.CDS.2001 or g.242544.CDS.897 or g.242544.CDS.957 or g.242544.CDS.3615 or g.242544.CDS.2764 or g.242544.CDS.3196 or g.242544.CDS.2016 or g.242544.CDS.4458 or g.242544.CDS.2266 or g.242544.CDS.104 or g.242544.CDS.2997 or g.242544.CDS.261 or g.242544.CDS.3689 or g.242544.CDS.3631) | -
ALATHRabc: L-alanyl-L-threonine transport via ABC system | L-alanyl-L-threonine [extracellular space] + ATP [cytosol] + H2O [cytosol] => ADP [cytosol] + L-alanyl-L-threonine [cytosol] + H+ [cytosol] + phosphate [cytosol] | several | - | (g.242544.CDS.1473 or g.242544.CDS.3334 or g.242544.CDS.4100 or g.242544.CDS.2477 or g.242544.CDS.2469 or g.242544.CDS.2094 or g.242544.CDS.839 or g.242544.CDS.3317 or g.242544.CDS.1686 or g.242544.CDS.1322 or g.242544.CDS.2036 or g.242544.CDS.2989 or g.242544.CDS.3298 or g.242544.CDS.2554) or (g.242544.CDS.3780 or g.242544.CDS.4018 or g.242544.CDS.2913) or (g.242544.CDS.1976 or g.242544.CDS.609 or g.242544.CDS.8 or g.242544.CDS.14 or g.242544.CDS.2633 or g.242544.CDS.2796 or g.242544.CDS.2177 or g.242544.CDS.1503 or g.242544.CDS.3396 or g.242544.CDS.2468 or g.242544.CDS.1832 or g.242544.CDS.531 or g.242544.CDS.1177 or g.242544.CDS.1341 or g.242544.CDS.3622 or g.242544.CDS.4279 or g.242544.CDS.1018 or g.242544.CDS.488 or g.242544.CDS.3967 or g.242544.CDS.1755 or g.242544.CDS.561 or g.242544.CDS.1515 or g.242544.CDS.2073 or g.242544.CDS.2124 or g.242544.CDS.4271 or g.242544.CDS.1621 or g.242544.CDS.3524) or (g.242544.CDS.104 or g.242544.CDS.2997 or g.242544.CDS.3689 or g.242544.CDS.261 or g.242544.CDS.3631 or g.242544.CDS.3196 or g.242544.CDS.2016 or g.242544.CDS.4458 or g.242544.CDS.2266 or g.242544.CDS.2001 or g.242544.CDS.897 or g.242544.CDS.957 or g.242544.CDS.2764 or g.242544.CDS.3615 or g.242544.CDS.3909 or g.242544.CDS.48 or g.242544.CDS.2220 or g.242544.CDS.2611 or g.242544.CDS.2413) | -
ALAt2r: L-Alanine Reversible Transport via Proton Symport | L-alanine [extracellular space] + H+ [extracellular space] <=> L-alanine [cytosol] + H+ [cytosol] | several | - | - | -
AMPt2: AMP transport in via proton symport, irreversible | AMP [extracellular space] + H+ [extracellular space] => AMP [cytosol] + H+ [cytosol] | several | - | - | -
ARBTpts: arbutin transport via PEP:Pyr PTS | Arbutin [extracellular space] + Phosphoenolpyruvate [cytosol] => Arbutin 6-phosphate [cytosol] + pyruvate [cytosol] | several | - | unknown genes and (g.242544.CDS.877 or g.242544.CDS.494) and unknown gene | -
ARBabc: L-arabinose transport via ABC system | L-arabinose [extracellular space] + ATP [cytosol] + H2O [cytosol] => ADP [cytosol] + L-arabinose [cytosol] + H+ [cytosol] + phosphate [cytosol] | several | 3.6.3.17 | g.242544.CDS.3074 or g.242544.CDS.3235 or g.242544.CDS.3555 | -
ARGt2r: L-arganine reversible transport via proton symport | L-argininium(1+) [extracellular space] + H+ [extracellular space] <=> L-argininium(1+) [cytosol] + H+ [cytosol] | several | - | - | -
ASNt2r: L-asparagine reversible transport via proton symport | L-asparagine [extracellular space] + H+ [extracellular space] <=> L-asparagine [cytosol] + H+ [cytosol] | several | - | - | -
ASO3t: arsenite transport via diffusion | arsenite [extracellular space] <=> arsenite [cytosol] | several | - | g.242544.CDS.3803 | -
ASO4t: Arsenate transport via permease | arsenate [extracellular space] <=> arsenate [cytosol] | several | - | g.242544.CDS.3803 | -
BHBtp: Transport of (R)-3-hydroxybutanoate [extraorganism-cytosol](passive) | (R)-3-hydroxybutyrate [extracellular space] <=> (R)-3-hydroxybutyrate [cytosol] | several | - | g.242544.CDS.3389 | -
BTNabc: Biotin transport via ABC system | ATP [cytosol] + Biotin [extracellular space] + H2O [cytosol] => ADP [cytosol] + Biotin [cytosol] + H+ [cytosol] + phosphate [cytosol] | several | - | g.242544.CDS.206 | -
BUTSO3abc: butanesulfonate transport via ABC system | ATP [cytosol] + butanesulfonate [extracellular space] + H2O [cytosol] => ADP [cytosol] + butanesulfonate [cytosol] + H+ [cytosol] + phosphate [cytosol] | several | - | (g.242544.CDS.4177 or g.242544.CDS.28) and (g.242544.CDS.4352 or g.242544.CDS.598 or g.242544.CDS.4475) and (g.242544.CDS.647 or g.242544.CDS.3960 or g.242544.CDS.4190) | -
BUTt2: Butyrate transport via proton symport | butyrate [extracellular space] + H+ [extracellular space] => butyrate [cytosol] + H+ [cytosol] | several | - | g.242544.CDS.3970 | -
CAt4i: Calcium transport via proton antiport, irreversible | calcium(2+) [extracellular space] + H+ [cytosol] => calcium(2+) [cytosol] + H+ [extracellular space] | several | - | unknown gene | -
CD2abc1: cadmium transport out via ABC system | ATP [cytosol] + Cadmium [cytosol] + H2O [cytosol] => ADP [cytosol] + Cadmium [extracellular space] + H+ [cytosol] + phosphate [cytosol] | several | 3.6.3.3, 3.6.3.46 | g.242544.CDS.457 or g.242544.CDS.3722 or g.242544.CDS.3864 or g.242544.CDS.3788 or g.242544.CDS.2451 | -
CD2t6r: cadmium transport out via antiport, reversible | Cadmium [cytosol] + H+ [extracellular space] + potassium [extracellular space] <=> Cadmium [extracellular space] + H+ [cytosol] + potassium [cytosol] | several | - | g.242544.CDS.1513 | -
Kt1r: potassium transport via uniport reversible (facilitated diffusion) | potassium [extracellular space] <=> potassium [cytosol] | several | - | g.242544.CDS.1869 or g.242544.CDS.1115 | -
Kt3: potassium proton antiporter irreversible | H+ [extracellular space] + potassium [cytosol] => H+ [cytosol] + potassium [extracellular space] | several | - | g.242544.CDS.3075 or g.242544.CDS.2985 | -
ZN2t4: Zinc transport out via antiport | H+ [extracellular space] + potassium [extracellular space] + Zinc [cytosol] <=> H+ [cytosol] + potassium [cytosol] + Zinc [extracellular space] | several | - | g.242544.CDS.1513 | -
ZNabc: zinc transport via ABC system | ATP [cytosol] + H2O [cytosol] + Zinc [extracellular space] => ADP [cytosol] + H+ [cytosol] + phosphate [cytosol] + Zinc [cytosol] | several | 3.6.3.5 | g.242544.CDS.1541 and g.242544.CDS.1300 and g.242544.CDS.2041 | -
CGLYabc: L-cysteinylglycine transport via ABC system | ATP [cytosol] + L-cysteinylglycine [extracellular space] + H2O [cytosol] => ADP [cytosol] + L-cysteinylglycine [cytosol] + H+ [cytosol] + phosphate [cytosol] | several | - | (g.242544.CDS.1322 or g.242544.CDS.2989 or g.242544.CDS.2036 or g.242544.CDS.3298 or g.242544.CDS.2554 or g.242544.CDS.1473 or g.242544.CDS.2477 or g.242544.CDS.4100 or g.242544.CDS.2094 or g.242544.CDS.2469 or g.242544.CDS.3334 or g.242544.CDS.839 or g.242544.CDS.1686 or g.242544.CDS.3317) or (g.242544.CDS.4018 or g.242544.CDS.3780 or g.242544.CDS.2913) or (g.242544.CDS.1755 or g.242544.CDS.3967 or g.242544.CDS.1515 or g.242544.CDS.561 or g.242544.CDS.2124 or g.242544.CDS.2073 or g.242544.CDS.3524 or g.242544.CDS.1621 or g.242544.CDS.4271 or g.242544.CDS.2177 or g.242544.CDS.1503 or g.242544.CDS.2633 or g.242544.CDS.8 or g.242544.CDS.609 or g.242544.CDS.14 or g.242544.CDS.2796 or g.242544.CDS.1976 or g.242544.CDS.1832 or g.242544.CDS.2468 or g.242544.CDS.3396 or g.242544.CDS.3622 or g.242544.CDS.1177 or g.242544.CDS.531 or g.242544.CDS.1341 or g.242544.CDS.488 or g.242544.CDS.1018 or g.242544.CDS.4279) or (g.242544.CDS.897 or g.242544.CDS.957 or g.242544.CDS.2764 or g.242544.CDS.3615 or g.242544.CDS.2001 or g.242544.CDS.2413 or g.242544.CDS.2611 or g.242544.CDS.2220 or g.242544.CDS.3909 or g.242544.CDS.48 or g.242544.CDS.261 or g.242544.CDS.3689 or g.242544.CDS.3631 or g.242544.CDS.104 or g.242544.CDS.2997 or g.242544.CDS.4458 or g.242544.CDS.2266 or g.242544.CDS.3196 or g.242544.CDS.2016) | -
CITt2: citrate transport in via proton symport | Citrate [extracellular space] + H+ [extracellular space] => Citrate [cytosol] + H+ [cytosol] | several | - | - | -
CITt7: Citrate transport via succinate antiport | Citrate [extracellular space] + Succinate [cytosol] <=> Citrate [cytosol] + Succinate [extracellular space] | several | - | g.242544.CDS.145 or g.242544.CDS.805 | -
SUCCt: Succinate transport via diffusion | Succinate [cytosol] <=> Succinate [extracellular space] | several | - | (g.242544.CDS.3940 or g.242544.CDS.3526 or g.242544.CDS.3802 or g.242544.CDS.3709) or g.242544.CDS.269 | -
SUCCt2_2: succinate transport via proton symport (2 H) | 2 H+ [extracellular space] + Succinate [extracellular space] => 2 H+ [cytosol] + Succinate [cytosol] | several | - | g.242544.CDS.2435 | -
CO2t: CO2 Transporter via Diffusion | CO2 [extracellular space] <=> CO2 [cytosol] | several | - | unknown gene | -
CRO4t3: chromate transport out via proton antiport | chromate [cytosol] + H+ [extracellular space] <=> chromate [extracellular space] + H+ [cytosol] | several | - | g.242544.CDS.1670 | -
CYSt2r: L-cysteine reversible transport via proton symport | L-cysteine [extracellular space] + H+ [extracellular space] <=> L-cysteine [cytosol] + H+ [cytosol] | several | - | - | -
CYTDt2r: Cytidine Transport in via Proton Symport, Reversible | Cytidine [extracellular space] + H+ [extracellular space] <=> Cytidine [cytosol] + H+ [cytosol] | several | - | g.242544.CDS.2281 | -
DADNt2r: deoxyadenosine transport in via proton symport reversible | 2-deoxyadenosine [extracellular space] + H+ [extracellular space] <=> 2-deoxyadenosine [cytosol] + H+ [cytosol] | several | - | g.242544.CDS.2281 and unknown gene | -
DAPabc: M-diaminopimelic acid ABC transport | meso-2,6-Diaminoheptanedioate [extracellular space] + ATP [cytosol] + H2O [cytosol] => meso-2,6-Diaminoheptanedioate [cytosol] + ADP [cytosol] + H+ [cytosol] + phosphate [cytosol] | several | - | unknown gene | -
DCYTt2r: deoxycytidine transport in via proton symport reversible | Deoxycytidine [extracellular space] + H+ [extracellular space] <=> Deoxycytidine [cytosol] + H+ [cytosol] | several | - | g.242544.CDS.2281 | -
DDGLCNt2r: 2-dehydro-3-deoxy-D-gluconate transport via proton symport, reversible | 2-Dehydro-3-deoxy-D-gluconate [extracellular space] + H+ [extracellular space] <=> 2-Dehydro-3-deoxy-D-gluconate [cytosol] + H+ [cytosol] | several | - | g.242544.CDS.2832 or g.242544.CDS.2373 | -
DGSNt2: deoxyguanosine transport in via proton symport | Deoxyguanosine [extracellular space] + H+ [extracellular space] => Deoxyguanosine [cytosol] + H+ [cytosol] | several | - | g.242544.CDS.2281 | -
DINSt2: deoxyinosine transport in via proton symport | Deoxyinosine [extracellular space] + H+ [extracellular space] => Deoxyinosine [cytosol] + H+ [cytosol] | several | - | g.242544.CDS.2281 | -
DOPAt2: Dopamine transport out via proton symport | dopaminium(1+) [cytosol] + H+ [cytosol] => dopaminium(1+) [extracellular space] + H+ [extracellular space] | several | - | - | -
DRIBabc: Deoxyribose transport via ABC system | ATP [cytosol] + 2-deoxy-D-ribose [extracellular space] + H2O [cytosol] => ADP [cytosol] + 2-deoxy-D-ribose [cytosol] + H+ [cytosol] + phosphate [cytosol] | several | - | unknown genes and (g.242544.CDS.3734 or g.242544.CDS.2426) and g.242544.CDS.2258 | -
DURIt2: deoxyuridine transport in via proton symport | Deoxyuridine [extracellular space] + H+ [extracellular space] => Deoxyuridine [cytosol] + H+ [cytosol] | several | - | g.242544.CDS.2281 | -
D_LACt2: D-Lactate Transport via Proton Symport | H+ [extracellular space] + (R)-lactate [extracellular space] <=> H+ [cytosol] + (R)-lactate [cytosol] | several | - | - | -
ETHSO3abc: ethanesulfonate transport via ABC system | ATP [cytosol] + ethanesulfonate [extracellular space] + H2O [cytosol] => ADP [cytosol] + ethanesulfonate [cytosol] + H+ [cytosol] + phosphate [cytosol] | several | - | (g.242544.CDS.4190 or g.242544.CDS.3960 or g.242544.CDS.647) and (g.242544.CDS.4177 or g.242544.CDS.28) and (g.242544.CDS.598 or g.242544.CDS.4475 or g.242544.CDS.4352) | -
FE2abc: iron (II) transport via ABC system | ATP [cytosol] + Fe2+ [extracellular space] + H2O [cytosol] => ADP [cytosol] + Fe2+ [cytosol] + H+ [cytosol] + phosphate [cytosol] | several | - | - | -
FE2DH: Fe2 NAD oxidoreductase | 2 Fe2+ + H+ + NAD+ <=> 2 Fe3+ + NADH | cytosol | - | g.242544.CDS.2748 or g.242544.CDS.328 | -
FE3abc: iron (III) transport via ABC system | ATP [cytosol] + Fe3+ [extracellular space] + H2O [cytosol] => ADP [cytosol] + Fe3+ [cytosol] + H+ [cytosol] + phosphate [cytosol] | several | 3.6.3.30 | unknown gene | -
FE3t4: iron III transport | Fe3+ [extracellular space] => Fe3+ [cytosol] | several | - | g.242544.CDS.2496 and g.242544.CDS.2535 | -
FEDCabc: iron (III) dicitrate transport via ABC system | ATP [cytosol] + 2 Citrate [extracellular space] + Fe3+ [extracellular space] + H2O [cytosol] => ADP [cytosol] + 2 Citrate [cytosol] + Fe3+ [cytosol] + H+ [cytosol] + phosphate [cytosol] | several | - | g.242544.CDS.201 | -
FRUpts: D-fructose transport via PEP:Pyr PTS | D-Fructose [extracellular space] + Phosphoenolpyruvate [cytosol] => D-Fructose 1-phosphate [cytosol] + pyruvate [cytosol] | several | - | (g.242544.CDS.494 or g.242544.CDS.877) and unknown gene and g.242544.CDS.332 and g.242544.CDS.332 and unknown gene | -
GALACt: galactarate transport in via proton symport | D-Galactarate [extracellular space] + H+ [extracellular space] <=> D-Galactarate [cytosol] + H+ [cytosol] | several | - | g.242544.CDS.3166 or g.242544.CDS.1291 or g.242544.CDS.2947 | -
GALCTNt2r: D-galactonate transport via proton symport, reversible | D-Galactonate [extracellular space] + H+ [extracellular space] <=> D-Galactonate [cytosol] + H+ [cytosol] | several | - | g.242544.CDS.3180 or g.242544.CDS.1034 | -
GALTpts: Galactitol transport via PEP:Pyr PTS | galactitol [extracellular space] + Phosphoenolpyruvate [cytosol] => Galactitol 1-phosphate [cytosol] + pyruvate [cytosol] | several | - | unknown genes and (g.242544.CDS.494 or g.242544.CDS.877) and unknown genes | -
GALURt2r: galacturonate transport in via proton symport | D-Galacturonate [cytosol] + H+ [cytosol] <=> D-Galacturonate [extracellular space] + H+ [extracellular space] | several | - | g.242544.CDS.263 | -
GAMpts: D-glucosamine transport via PEP:Pyr PTS | D-Glucosamine [extracellular space] + Phosphoenolpyruvate [cytosol] => D-Glucosamine 6-phosphate [cytosol] + pyruvate [cytosol] | several | - | (g.242544.CDS.494 or g.242544.CDS.877) and unknown gene | -
GCALDt: Glycoaldehydye reversible transport | glycolaldehyde [extracellular space] <=> glycolaldehyde [cytosol] | several | - | - | -
GLCRt2: glucarate transport in via proton symport | D-glucarate(2-) [extracellular space] + H+ [extracellular space] <=> D-glucarate(2-) [cytosol] + H+ [cytosol] | several | - | g.242544.CDS.1291 or g.242544.CDS.2947 or g.242544.CDS.3166 | -
GLCURt2r: glucuronate transport in via proton symport | D-glucuronate [extracellular space] + H+ [extracellular space] <=> D-glucuronate [cytosol] + H+ [cytosol] | several | - | g.242544.CDS.263 | -
GLCabc: D-glucose transport via ABC system | ATP [cytosol] + D-glucose [extracellular space] + H2O [cytosol] => ADP [cytosol] + D-glucose [cytosol] + H+ [cytosol] + phosphate [cytosol] | several | 3.6.3.17 | - | -
GLCpts: D-glucose transport via PEP:Pyr PTS | D-glucose [extracellular space] + Phosphoenolpyruvate [cytosol] => D-Glucose 6-phosphate [cytosol] + pyruvate [cytosol] | several | - | unknown genes and (g.242544.CDS.877 or g.242544.CDS.494) and unknown genes | -
GLNabc: L-glutamine transport via ABC system | ATP [cytosol] + L-glutamine [extracellular space] + H2O [cytosol] => ADP [cytosol] + L-glutamine [cytosol] + H+ [cytosol] + phosphate [cytosol] | several | 3.6.3.21 | (g.242544.CDS.1502 or g.242544.CDS.2337) and g.242544.CDS.1001 and unknown gene | -
GLNt2r: L-glutamine reversible transport via proton symport | L-glutamine [extracellular space] + H+ [extracellular space] <=> L-glutamine [cytosol] + H+ [cytosol] | several | - | - | -
GLUabc: L-glutamate transport via ABC system | ATP [cytosol] + L-glutamate(1-) [extracellular space] + H2O [cytosol] => ADP [cytosol] + L-glutamate(1-) [cytosol] + H+ [cytosol] + phosphate [cytosol] | several | 3.6.3.21 | g.242544.CDS.3325 and (g.242544.CDS.1006 or g.242544.CDS.3272 or g.242544.CDS.114) and unknown gene and g.242544.CDS.2964 | -
GLUt2r: L-glutamate transport via proton symport, reversible | L-glutamate(1-) [extracellular space] + H+ [extracellular space] <=> L-glutamate(1-) [cytosol] + H+ [cytosol] | several | - | g.242544.CDS.3888 | -
GLYASNabc: Glycyl-L-asparagine transport via ABC system | ATP [cytosol] + Glycyl-L-asparagine [extracellular space] + H2O [cytosol] => ADP [cytosol] + Glycyl-L-asparagine [cytosol] + H+ [cytosol] + phosphate [cytosol] | several | - | (g.242544.CDS.1322 or g.242544.CDS.3298 or g.242544.CDS.2554 or g.242544.CDS.2036 or g.242544.CDS.2989 or g.242544.CDS.3334 or g.242544.CDS.2469 or g.242544.CDS.4100 or g.242544.CDS.2477 or g.242544.CDS.2094 or g.242544.CDS.1473 or g.242544.CDS.1686 or g.242544.CDS.839 or g.242544.CDS.3317) or (g.242544.CDS.4018 or g.242544.CDS.3780 or g.242544.CDS.2913) or (g.242544.CDS.1515 or g.242544.CDS.561 or g.242544.CDS.3967 or g.242544.CDS.1755 or g.242544.CDS.4271 or g.242544.CDS.1621 or g.242544.CDS.3524 or g.242544.CDS.2073 or g.242544.CDS.2124 or g.242544.CDS.3396 or g.242544.CDS.2468 or g.242544.CDS.1832 or g.242544.CDS.1976 or g.242544.CDS.2633 or g.242544.CDS.8 or g.242544.CDS.609 or g.242544.CDS.2796 or g.242544.CDS.14 or g.242544.CDS.2177 or g.242544.CDS.1503 or g.242544.CDS.4279 or g.242544.CDS.1018 or g.242544.CDS.488 or g.242544.CDS.1177 or g.242544.CDS.1341 or g.242544.CDS.531 or g.242544.CDS.3622) or (g.242544.CDS.2997 or g.242544.CDS.104 or g.242544.CDS.3631 or g.242544.CDS.261 or g.242544.CDS.3689 or g.242544.CDS.2016 or g.242544.CDS.3196 or g.242544.CDS.4458 or g.242544.CDS.2266 or g.242544.CDS.2001 or g.242544.CDS.957 or g.242544.CDS.2764 or g.242544.CDS.3615 or g.242544.CDS.897 or g.242544.CDS.48 or g.242544.CDS.3909 or g.242544.CDS.2413 or g.242544.CDS.2611 or g.242544.CDS.2220) | -
GLYASPabc: Glycyl-L-aspartate transport via ABC system | ATP [cytosol] + Glycyl-L-aspartate [extracellular space] + H2O [cytosol] => ADP [cytosol] + Glycyl-L-aspartate [cytosol] + H+ [cytosol] + phosphate [cytosol] | several | - | (g.242544.CDS.1686 or g.242544.CDS.839 or g.242544.CDS.3317 or g.242544.CDS.2094 or g.242544.CDS.4100 or g.242544.CDS.2469 or g.242544.CDS.2477 or g.242544.CDS.3334 or g.242544.CDS.1473 or g.242544.CDS.3298 or g.242544.CDS.2554 or g.242544.CDS.2989 or g.242544.CDS.2036 or g.242544.CDS.1322) or (g.242544.CDS.2913 or g.242544.CDS.3780 or g.242544.CDS.4018) or (g.242544.CDS.1503 or g.242544.CDS.2177 or g.242544.CDS.8 or g.242544.CDS.2796 or g.242544.CDS.609 or g.242544.CDS.2633 or g.242544.CDS.14 or g.242544.CDS.1976 or g.242544.CDS.2468 or g.242544.CDS.1832 or g.242544.CDS.3396 or g.242544.CDS.3622 or g.242544.CDS.1177 or g.242544.CDS.1341 or g.242544.CDS.531 or g.242544.CDS.488 or g.242544.CDS.1018 or g.242544.CDS.4279 or g.242544.CDS.1755 or g.242544.CDS.3967 or g.242544.CDS.561 or g.242544.CDS.1515 or g.242544.CDS.2124 or g.242544.CDS.2073 or g.242544.CDS.3524 or g.242544.CDS.1621 or g.242544.CDS.4271) or (g.242544.CDS.3689 or g.242544.CDS.261 or g.242544.CDS.3631 or g.242544.CDS.104 or g.242544.CDS.2997 or g.242544.CDS.4458 or g.242544.CDS.2266 or g.242544.CDS.3196 or g.242544.CDS.2016 or g.242544.CDS.897 or g.242544.CDS.957 or g.242544.CDS.3615 or g.242544.CDS.2764 or g.242544.CDS.2001 or g.242544.CDS.2413 or g.242544.CDS.2220 or g.242544.CDS.2611 or g.242544.CDS.3909 or g.242544.CDS.48) | -
GLYBabc: Glycine betaine transport via ABC system | ATP [cytosol] + glycine betaine [extracellular space] + H2O [cytosol] => ADP [cytosol] + glycine betaine [cytosol] + H+ [cytosol] + phosphate [cytosol] | several | - | (g.242544.CDS.404 or g.242544.CDS.3246) or g.242544.CDS.751 | -
GLYC3Pabc: sn-Glycerol 3-phosphate transport via ABC system | ATP [cytosol] + Glycerol 3-phosphate [extracellular space] + H2O [cytosol] => ADP [cytosol] + Glycerol 3-phosphate [cytosol] + H+ [cytosol] + phosphate [cytosol] | several | 3.6.3.20 | (g.242544.CDS.3016 or g.242544.CDS.2125 or g.242544.CDS.1080 or g.242544.CDS.2283) or (g.242544.CDS.1934 or g.242544.CDS.2712) or g.242544.CDS.1719 or (g.242544.CDS.2420 or g.242544.CDS.1891) | -
GLYCYSabc: Gly-Cys ABC transporter | ATP [cytosol] + Gly-Cys [extracellular space] + H2O [cytosol] => ADP [cytosol] + Gly-Cys [cytosol] + H+ [cytosol] + phosphate [cytosol] | several | - | (g.242544.CDS.1322 or g.242544.CDS.2989 or g.242544.CDS.2036 or g.242544.CDS.3298 or g.242544.CDS.2554 or g.242544.CDS.1473 or g.242544.CDS.4100 or g.242544.CDS.2094 or g.242544.CDS.2469 or g.242544.CDS.2477 or g.242544.CDS.3334 or g.242544.CDS.839 or g.242544.CDS.1686 or g.242544.CDS.3317) or (g.242544.CDS.2913 or g.242544.CDS.4018 or g.242544.CDS.3780) or (g.242544.CDS.3967 or g.242544.CDS.1755 or g.242544.CDS.1515 or g.242544.CDS.561 or g.242544.CDS.2124 or g.242544.CDS.2073 or g.242544.CDS.4271 or g.242544.CDS.3524 or g.242544.CDS.1621 or g.242544.CDS.2796 or g.242544.CDS.8 or g.242544.CDS.609 or g.242544.CDS.14 or g.242544.CDS.2633 or g.242544.CDS.1976 or g.242544.CDS.1503 or g.242544.CDS.2177 or g.242544.CDS.3396 or g.242544.CDS.2468 or g.242544.CDS.1832 or g.242544.CDS.1341 or g.242544.CDS.1177 or g.242544.CDS.531 or g.242544.CDS.3622 or g.242544.CDS.1018 or g.242544.CDS.4279 or g.242544.CDS.488) or (g.242544.CDS.3909 or g.242544.CDS.48 or g.242544.CDS.2611 or g.242544.CDS.2220 or g.242544.CDS.2413 or g.242544.CDS.2001 or g.242544.CDS.897 or g.242544.CDS.3615 or g.242544.CDS.2764 or g.242544.CDS.957 or g.242544.CDS.3196 or g.242544.CDS.2016 or g.242544.CDS.2266 or g.242544.CDS.4458 or g.242544.CDS.104 or g.242544.CDS.2997 or g.242544.CDS.3689 or g.242544.CDS.261 or g.242544.CDS.3631) | -
GLYCt: Glycerol Transport via Channel | Glycerol [cytosol] <=> Glycerol [extracellular space] | several | - | g.242544.CDS.2587 | -
GLYGLNabc: Glycyl-L-glutamine transport via ABC system | ATP [cytosol] + Glycyl-L-glutamine [extracellular space] + H2O [cytosol] => ADP [cytosol] + Glycyl-L-glutamine [cytosol] + H+ [cytosol] + phosphate [cytosol] | several | - | (g.242544.CDS.1322 or g.242544.CDS.3298 or g.242544.CDS.2554 or g.242544.CDS.2989 or g.242544.CDS.2036 or g.242544.CDS.2477 or g.242544.CDS.4100 or g.242544.CDS.2094 or g.242544.CDS.2469 or g.242544.CDS.3334 or g.242544.CDS.1473 or g.242544.CDS.839 or g.242544.CDS.1686 or g.242544.CDS.3317) or (g.242544.CDS.2913 or g.242544.CDS.3780 or g.242544.CDS.4018) or (g.242544.CDS.3622 or g.242544.CDS.1177 or g.242544.CDS.1341 or g.242544.CDS.531 or g.242544.CDS.488 or g.242544.CDS.4279 or g.242544.CDS.1018 or g.242544.CDS.2177 or g.242544.CDS.1503 or g.242544.CDS.1976 or g.242544.CDS.8 or g.242544.CDS.609 or g.242544.CDS.2633 or g.242544.CDS.14 or g.242544.CDS.2796 or g.242544.CDS.1832 or g.242544.CDS.2468 or g.242544.CDS.3396 or g.242544.CDS.2073 or g.242544.CDS.2124 or g.242544.CDS.1621 or g.242544.CDS.3524 or g.242544.CDS.4271 or g.242544.CDS.1755 or g.242544.CDS.3967 or g.242544.CDS.561 or g.242544.CDS.1515) or (g.242544.CDS.2997 or g.242544.CDS.104 or g.242544.CDS.3631 or g.242544.CDS.261 or g.242544.CDS.3689 or g.242544.CDS.2016 or g.242544.CDS.3196 or g.242544.CDS.4458 or g.242544.CDS.2266 or g.242544.CDS.2001 or g.242544.CDS.957 or g.242544.CDS.2764 or g.242544.CDS.3615 or g.242544.CDS.897 or g.242544.CDS.48 or g.242544.CDS.3909 or g.242544.CDS.2220 or g.242544.CDS.2611 or g.242544.CDS.2413) | -
GLYGLUabc: Glycyl-L-glutamate transport via ABC system | ATP [cytosol] + Glycyl-L-glutamate [extracellular space] + H2O [cytosol] => ADP [cytosol] + Glycyl-L-glutamate [cytosol] + H+ [cytosol] + phosphate [cytosol] | several | - | (g.242544.CDS.2036 or g.242544.CDS.2989 or g.242544.CDS.3298 or g.242544.CDS.2554 or g.242544.CDS.1322 or g.242544.CDS.839 or g.242544.CDS.1686 or g.242544.CDS.3317 or g.242544.CDS.1473 or g.242544.CDS.3334 or g.242544.CDS.2469 or g.242544.CDS.4100 or g.242544.CDS.2094 or g.242544.CDS.2477) or (g.242544.CDS.3780 or g.242544.CDS.4018 or g.242544.CDS.2913) or (g.242544.CDS.3967 or g.242544.CDS.1755 or g.242544.CDS.1515 or g.242544.CDS.561 or g.242544.CDS.2073 or g.242544.CDS.2124 or g.242544.CDS.4271 or g.242544.CDS.1621 or g.242544.CDS.3524 or g.242544.CDS.1976 or g.242544.CDS.14 or g.242544.CDS.8 or g.242544.CDS.609 or g.242544.CDS.2633 or g.242544.CDS.2796 or g.242544.CDS.1503 or g.242544.CDS.2177 or g.242544.CDS.3396 or g.242544.CDS.1832 or g.242544.CDS.2468 or g.242544.CDS.1341 or g.242544.CDS.1177 or g.242544.CDS.531 or g.242544.CDS.3622 or g.242544.CDS.4279 or g.242544.CDS.1018 or g.242544.CDS.488) or (g.242544.CDS.2413 or g.242544.CDS.2220 or g.242544.CDS.2611 or g.242544.CDS.48 or g.242544.CDS.3909 or g.242544.CDS.3615 or g.242544.CDS.2764 or g.242544.CDS.957 or g.242544.CDS.897 or g.242544.CDS.2001 or g.242544.CDS.2266 or g.242544.CDS.4458 or g.242544.CDS.2016 or g.242544.CDS.3196 or g.242544.CDS.3631 or g.242544.CDS.3689 or g.242544.CDS.261 or g.242544.CDS.2997 or g.242544.CDS.104) | -
GLYLEUPEPT1tc: Transport of Glycylleucine by the Apical Pept1 Amino Acid Transporters | Glycylleucine [extracellular space] + H+ [extracellular space] => Glycylleucine [cytosol] + H+ [cytosol] | several | - | (g.242544.CDS.1473 or g.242544.CDS.2094 or g.242544.CDS.4100 or g.242544.CDS.2477 or g.242544.CDS.2469 or g.242544.CDS.3334 or g.242544.CDS.1686 or g.242544.CDS.839 or g.242544.CDS.3317 or g.242544.CDS.1322 or g.242544.CDS.2989 or g.242544.CDS.2036 or g.242544.CDS.3298 or g.242544.CDS.2554) or (g.242544.CDS.2913 or g.242544.CDS.3780 or g.242544.CDS.4018) or (g.242544.CDS.2124 or g.242544.CDS.2073 or g.242544.CDS.4271 or g.242544.CDS.3524 or g.242544.CDS.1621 or g.242544.CDS.3967 or g.242544.CDS.1755 or g.242544.CDS.561 or g.242544.CDS.1515 or g.242544.CDS.1341 or g.242544.CDS.1177 or g.242544.CDS.531 or g.242544.CDS.3622 or g.242544.CDS.1018 or g.242544.CDS.4279 or g.242544.CDS.488 or g.242544.CDS.8 or g.242544.CDS.609 or g.242544.CDS.2633 or g.242544.CDS.2796 or g.242544.CDS.14 or g.242544.CDS.1976 or g.242544.CDS.2177 or g.242544.CDS.1503 or g.242544.CDS.3396 or g.242544.CDS.1832 or g.242544.CDS.2468) or (g.242544.CDS.104 or g.242544.CDS.2997 or g.242544.CDS.261 or g.242544.CDS.3689 or g.242544.CDS.3631 or g.242544.CDS.3196 or g.242544.CDS.2016 or g.242544.CDS.2266 or g.242544.CDS.4458 or g.242544.CDS.2001 or g.242544.CDS.897 or g.242544.CDS.3615 or g.242544.CDS.2764 or g.242544.CDS.957 or g.242544.CDS.3909 or g.242544.CDS.48 or g.242544.CDS.2413 or g.242544.CDS.2220 or g.242544.CDS.2611) | -